Aminobenzoate degradation - Erythrobacter sp. BLCC-B19
KEGG pathway erq00627
Organism: Erythrobacter sp. BLCC-B19 (Prokaryotes > Bacteria > Alphaproteobacteria > Erythrobacter)
Projected from a reference pathway through KEGG orthologs, so not all of it need apply to this organism.
Only part of this genome's gene assignments is listed here.
Class: Metabolism > Xenobiotics biodegradation and metabolism

## Reactions
  Crotonoyl-CoA => (S)-3-Hydroxybutanoyl-CoA. (S)-3-Hydroxybutanoyl-CoA <=> Crotonoyl-CoA + H2O (R03026, EC 4.2.1.17). Catalysed by enoyl-CoA hydratase: PS060_03450.
  Benzonitrile => Benzoate. Benzonitrile + 2 H2O <=> Benzoate + Ammonia (R05591, EC 3.5.5.1). Catalysed by nitrilase: PS060_12715.
  Benzamide => Benzoate. Benzamide + H2O <=> Benzoate + Ammonia (R05590, EC 3.5.1.4). Catalysed by amidase: PS060_02190, PS060_12210.
